571.376 (emmamglass/ProbioticsAndWomensHealth): Chlorocyclohexane and chlorobenzene degradation
Organism: Klebsiella oxytoca
12 reactions and 8 genes.
The model file names no subsystems; reactions are grouped by the subsystem or pathway that their identifiers have in BiGG, VMH, KEGG or MetaCyc, so a group may be only a fragment of its pathway.
The model names genes by KEGG entries, such as kpk:A593_07170. These are probably homologs, not this organism's own genes.

reaction | equation | compartment | EC | gene rule | PMID
4-carboxymethylenebut-2-en-4-olide lactonohydrolase | trans-4-Carboxymethylenebut-2-en-4-olide + H2O ⇌ Maleylacetate + H+ | cytosol | 3.1.1.45 | kpk:A593_07170 or koc:AB185_05985 or lgl:AO203_08880 or amim:MIM_c27340 | -
4-Carboxymethylenebut-2-en-4-olide lactonohydrolase | 4-Carboxymethylenebut-2-en-4-olide + H2O ⇌ H+ + Maleylacetate | cytosol | 3.1.1.45 | kpk:A593_07170 or koc:AB185_05985 or lgl:AO203_08880 or amim:MIM_c27340 | -
4-carboxymethylenebut-2-en-4-olide lactonohydrolase | 2,5-Dichloro-carboxymethylenebut-2-en-4-olide + H2O → 2,5-Dichloro-4-oxohex-2-enedioate + H+ | cytosol | 3.1.1.45 | kpk:A593_07170 or koc:AB185_05985 or lgl:AO203_08880 or amim:MIM_c27340 | -
2,3,5-trichlorodienelactone lactonohydrolase | 2,3,5-Trichlorodienelactone + H2O → 2,3,5-Trichloromaleylacetate + H+ | cytosol | 3.1.1.45 | kpk:A593_07170 or koc:AB185_05985 or lgl:AO203_08880 or amim:MIM_c27340 | -
rxn02969 | 4-Chlorocatechol + O2 → 3-Chloro-cis,cis-muconate + 2 H+ | cytosol | 1.13.11.1 | koc:AB185_22215 | -
rxn03691 | 3-Chloro-cis,cis-muconate + H+ ⇌ Protoanemonin + CO2 + Cl- | cytosol | 5.5.1.1 | koc:AB185_22205 | -
LINB2-RXN | 2,4,5-Trichloro-2,5-cyclohexadiene-1-ol + H2O ⇌ 2,5-Dichloro-2,5-cyclohexadiene-1,4-diol + H+ + Cl- | cytosol | 3.8.1.5 | sap:Sulac_0449 or dia:Dtpsy_1592 | -
1,3,4,6-Tetrachloro-1,4-cyclohexadiene chlorohydrolase | 1,3,4,6-Tetrachloro-1,4-cyclohexadiene + H2O ⇌ H+ + Cl- + 2,4,5-Trichloro-2,5-cyclohexadiene-1-ol | cytosol | 3.8.1.5 | sap:Sulac_0449 or dia:Dtpsy_1592 | -
beta-hexachlorocyclohexane halidohydrolase | beta-BHC + H2O ⇌ beta-2,3,4,5,6-Pentachlorocyclohexanol + H+ + Cl- | cytosol | 3.8.1.5 | sap:Sulac_0449 or dia:Dtpsy_1592 | -
beta-2,3,4,5,6-Pentachlorocyclohexanol halidohydrolase | H2O + beta-2,3,4,5,6-Pentachlorocyclohexanol ⇌ beta-2,3,5,6-Tetrachloro-1,4-cyclohexanediol + H+ + Cl- | cytosol | 3.8.1.5 | sap:Sulac_0449 or dia:Dtpsy_1592 | -
Protoanemonin lactonohydrolase | Protoanemonin + H2O ⇌ cis-Acetylacrylate + H+ | cytosol | 3.1.1.45 | kpk:A593_07170 or koc:AB185_05985 or lgl:AO203_08880 or amim:MIM_c27340 | -
tetrachlorocatechol:oxygen 1,2-oxidoreductase | Tetrachloro-1,2-benzenediol + O2 → Tetrachloro-cis,cis-muconate + H+ | cytosol | 1.13.11.1 | koc:AB185_22215 | -

Genes: kpk:A593_07170, koc:AB185_05985, lgl:AO203_08880, amim:MIM_c27340, koc:AB185_22205, koc:AB185_22215, sap:Sulac_0449, dia:Dtpsy_1592